phaeogem Ectocarpus sp3 FEMALE: tetrapyrrole biosynthesis I (from glutamate)
Organism: Ectocarpus
6 reactions and 16 genes.

reaction | equation | compartment | EC | gene rule | PMID
Glutamate--tRNA ligase | a tRNAglu + L-glutamate + ATP => an L-glutamyl-[tRNAGlu] + diphosphate + AMP | cytosol | - | (Ecto_sp3_F_contig18444_5295_1) or (Ecto_sp3_F_contig2956_8728_1) or (Ecto_sp3_F_contig1831_5235_1) or (Ecto_sp3_F_contig1462_3314_1) or (Ecto_sp3_F_contig4905_12332_1) or (Ecto_sp3_F_contig18444_5295_1 and Ecto_sp3_F_contig26059_7837_1) or (Ecto_sp3_F_contig15733_3953_1) or (Ecto_sp3_F_contig26059_7837_1) or (Ecto_sp3_F_contig11277_1111_1) or (Ecto_sp3_F_contig36820_10232_1) | -
GLUTRNAREDUCT-RXN | an L-glutamyl-[tRNAGlu] + NADPH + H+ => (S)-4-amino-5-oxopentanoate + NADP+ + a tRNAglu | cytosol | - | Ecto_sp3_F_contig4733_12047_1 | -
(S)-4-Amino-5-oxopentanoate 4,5-aminomutase | (S)-4-amino-5-oxopentanoate => 5-aminolevulinate | cytosol | - | Ecto_sp3_F_contig4637_11870_1 | -
5-Aminolevulinate hydro-lyase(adding 5-aminolevulinate and | 2 5-aminolevulinate => H+ + 2 H2O + porphobilinogen | cytosol | - | (Ecto_sp3_F_contig1674_4493_1) or (Ecto_sp3_F_contig7191_15300_1) or (Ecto_sp3_F_contig1404_2976_1) | -
Porphobilinogen ammonia-lyase (polymerizing) | 4 porphobilinogen + H2O => preuroporphyrinogen + 4 ammonium | cytosol | - | Ecto_sp3_F_contig1031_357_1 | -
Hydroxymethylbilane hydro-lyase(cyclizing) | preuroporphyrinogen => uroporphyrinogen-III + H2O | cytosol | - | Ecto_sp3_F_contig2538_7644_1 | -

Genes: Ecto_sp3_F_contig18444_5295_1, Ecto_sp3_F_contig2956_8728_1, Ecto_sp3_F_contig1831_5235_1, Ecto_sp3_F_contig1462_3314_1, Ecto_sp3_F_contig4905_12332_1, Ecto_sp3_F_contig26059_7837_1, Ecto_sp3_F_contig15733_3953_1, Ecto_sp3_F_contig11277_1111_1, Ecto_sp3_F_contig36820_10232_1, Ecto_sp3_F_contig4733_12047_1, Ecto_sp3_F_contig4637_11870_1, Ecto_sp3_F_contig1031_357_1, Ecto_sp3_F_contig1674_4493_1, Ecto_sp3_F_contig7191_15300_1, Ecto_sp3_F_contig1404_2976_1, Ecto_sp3_F_contig2538_7644_1